Model Exported from COBRA Toolbox (emilpaulitz/PCM): Thiamine metabolism
Organism: an organism or community that the file does not name
6 reactions and 4 genes.

1. L-cysteine:[enzyme]-cysteine sulfurtransferase, EC 2.8.1.7
   Cysteine + [Enzyme]-cysteine <-> L-Alanine + [Enzyme]-S-sulfanylcysteine  (chloroplast)
   Genes: LOC101250891

2. 2-methyl-4-amino-5-hydroxymethylpyrimidine-diphosphate:4-methyl-5-(2-phosphoethyl)-thiazole 2-methyl-4-aminopyridine-5-methenyltransferase, EC 2.5.1.3
   4-Amino-5-hydroxymethyl-2-methylpyrimidine diphosphate + 4-Methyl-5-(2-phosphooxyethyl)thiazole -> Diphosphate, Pyrophosphate + Thiamin monophosphate  (chloroplast)
   Genes: LOC101249213
   Note: Imported from aragem model, gpr from Uniprot

3. ATP:thiamin-phosphate phosphotransferase, EC 2.7.4.16
   Adenosine 5-triphosphate + Thiamin monophosphate -> Adenosine 5-diphosphate + ThPP, Thiamine pyrophosphate  (chloroplast)
   Genes: unknown gene
   Note: Evidence and GPR from Uniprot or BRENDA

4. 2-methyl-4-amino-5-hydroxymethylpyrimidine-diphosphate:2-(2-carboxy-4-methylthiazol-5-yl)ethyl phosphate 2-methyl-4-aminopyrimidine-5-methenyltransferase, EC 2.5.1.3
   4-Amino-5-hydroxymethyl-2-methylpyrimidine diphosphate + 2-(2-Carboxy-4-methylthiazol-5-yl)ethyl phosphate -> CO2, carbon dioxide + Diphosphate, Pyrophosphate + Thiamin monophosphate  (chloroplast)
   Genes: LOC101249213
   Note: Imported from aragem model, gpr from Uniprot

5. 5-amino-1-(5-phospho-D-ribosyl)imidazole formate-lyase (decarboxylating, 4-amino-2-methyl-5-phosphomethylpyrimidine-forming), EC 4.1.99.17
   S-Adenosylmethionine + 5-Aminoimidazole ribonucleotide <-> Formate + L-Methionine + H+, proton + 5'-Deoxyadenosine + 4-Amino-2-methyl-5-(phosphooxymethyl)pyrimidine + CO  (chloroplast)
   Genes: THIC or lcl_NC_015443.3_prot_NP_001304334.1_129

6. thiamin hydrolase, EC 3.5.99.2
   H2O, water + Thiamine -> H+, proton + 4-Amino-5-hydroxymethyl-2-methylpyrimidine + 5-(2-Hydroxyethyl)-4-methylthiazole  (chloroplast)
   Genes: unknown gene
   Note: Evidence and GPR from Uniprot or BRENDA

Genes: LOC101250891, LOC101249213, THIC, lcl_NC_015443.3_prot_NP_001304334.1_129